EMBL GEMs Lactobacillus intestinalis DSM 6629: Cofactor and Prosthetic Group Biosynthesis
Organism: Lactobacillus intestinalis DSM 6629
46 reactions and 31 genes.
The model file names no subsystems; reactions are grouped by the subsystem or pathway that their identifiers have in BiGG, VMH, KEGG or MetaCyc, so a group may be only a fragment of its pathway.

reaction | equation | compartment | EC | gene rule | PMID
4HTHRK: 4-Hydroxy-L-threonine kinase | 4-Hydroxy-L-threonine + ATP → ADP + H+ + O-Phospho-4-hydroxy-L-threonine | cytosol | 2.7.1 | - | -
PDX5PS: Pyridoxine 5'-phosphate synthase | 1-deoxy-D-xylulose 5-phosphate + NAD+ + O-Phospho-4-hydroxy-L-threonine → CO2 + H+ + 2 H2O + NADH + Pyridoxine 5'-phosphate + Phosphate | cytosol | - | - | -
PDXPP: Pyridoxine 5-phosphate phosphatase | H2O + Pyridoxine 5'-phosphate → Phosphate + Pyridoxine | cytosol | 3.1.3.74 | KBW87_RS02320 or KBW87_RS05415 | -
AMMQLT8: S-adenosylmethione:2-demthylmenaquinole methyltransferase (menaquinone 8) | 2-Demethylmenaquinol 8 + S-Adenosyl-L-methionine → S-Adenosyl-L-homocysteine + H+ + Menaquinol 8 | cytosol | 2.1.1.163 | KBW87_RS06995 | -
APRAUR: 5-amino-6-(5-phosphoribosylamino)uracil reductase | 5-Amino-6-(5'-phosphoribosylamino)uracil + H+ + NADPH → 5-Amino-6-(5'-phosphoribitylamino)uracil + NADP+ | cytosol | 1.1.1.193 | ribD | -
PMDPHT: Pyrimidine phosphatase | 5-Amino-6-(5'-phosphoribitylamino)uracil + H2O → 4-(1-D-Ribitylamino)-5-aminouracil + Phosphate | cytosol | 3.1.3.- | - | -
RBFSa: Riboflavin synthase | 4-(1-D-Ribitylamino)-5-aminouracil + 3,4-dihydroxy-2-butanone 4-phosphate → 6,7-Dimethyl-8-(1-D-ribityl)lumazine + 2 H2O + Phosphate | cytosol | 2.5.1.78 | WP_083478822.1 | -
RBFSb: Riboflavin synthase | 2 6,7-Dimethyl-8-(1-D-ribityl)lumazine → 4-(1-D-Ribitylamino)-5-aminouracil + Riboflavin | cytosol | 2.5.1.9 | WP_083478822.1 | -
RBFK: Riboflavin kinase | ATP + Riboflavin → ADP + FMN + H+ | cytosol | 2.7.1.26 | ribF | -
FMNAT: FMN adenylyltransferase | ATP + FMN + H+ → FAD + Diphosphate | cytosol | 2.7.7.2 | ribF | -
DB4PS: 3,4-Dihydroxy-2-butanone-4-phosphate synthase | D-Ribulose 5-phosphate → 3,4-dihydroxy-2-butanone 4-phosphate + Formate + H+ | cytosol | 4.1.99.12 | WP_083478868.1 | -
DHFS: Dihydrofolate synthase | ATP + Dihydropteroate + L-Glutamate → ADP + 7,8-Dihydrofolate + H+ + Phosphate | cytosol | 6.3.2.17 | KBW87_RS04895 | -
DHFR: Dihydrofolate reductase | 7,8-Dihydrofolate + H+ + NADPH ⇌ NADP+ + 5,6,7,8-Tetrahydrofolate | cytosol | 1.5.1.3 | KBW87_RS03675 | -
GTPCI: GTP cyclohydrolase I | GTP + H2O → 2-Amino-4-hydroxy-6-(erythro-1,2,3-trihydroxypropyl)dihydropteridine triphosphate + Formate + H+ | cytosol | 3.5.4.16 | - | -
DNTPPA: Dihydroneopterin triphosphate pyrophosphatase | 2-Amino-4-hydroxy-6-(erythro-1,2,3-trihydroxypropyl)dihydropteridine triphosphate + H2O → Dihydroneopterin monophosphate + H+ + Diphosphate | cytosol | 3.6.1.67 | KBW87_RS02075 or cshA or KBW87_RS09150 | -
DNMPPA: Dihydroneopterin monophosphate dephosphorylase | Dihydroneopterin monophosphate + H2O → Dihydroneopterin + Phosphate | cytosol | 3.6.1.- | KBW87_RS02075 or cshA or KBW87_RS09150 | -
GTPDPK: GTP diphosphokinase | ATP + GTP → AMP + Guanosine 3'-diphosphate 5'-triphosphate + H+ | cytosol | 2.7.6.5 | yjbM or KBW87_RS03815 | -
GDPTPDP: Guanosine 3'-diphosphate 5'-triphosphate 3'-diphosphatase | Guanosine 3'-diphosphate 5'-triphosphate + H2O → GTP + Diphosphate | cytosol | 3.1.7.2 | - | -
IPDDI: Isopentenyl-diphosphate D-isomerase | Isopentenyl diphosphate ⇌ Dimethylallyl diphosphate | cytosol | 5.3.3.2 | fni | -
DMATT: Dimethylallyltranstransferase | Dimethylallyl diphosphate + Isopentenyl diphosphate → Geranyl diphosphate + Diphosphate | cytosol | 2.5.1.1 | KBW87_RS03205 | -
GRTT: Geranyltranstransferase | Geranyl diphosphate + Isopentenyl diphosphate → Farnesyl diphosphate + Diphosphate | cytosol | 2.5.1.10 | KBW87_RS03205 | -
OCTDPS: Octaprenyl pyrophosphate synthase | Farnesyl diphosphate + 5 Isopentenyl diphosphate → All-trans-Octaprenyl diphosphate + 5 Diphosphate | cytosol | 2.5.1.90 | - | -
DHNAOT: 1,4-dihydroxy-2-naphthoate octaprenyltransferase | 1,4-Dihydroxy-2-naphthoate + All-trans-Octaprenyl diphosphate → 2-Demethylmenaquinone 8 + CO2 + H+ + Diphosphate | cytosol | - | KBW87_RS07180 | -
NADDP: NAD diphosphatase | H2O + NAD+ → AMP + 2 H+ + NMN | cytosol | 3.6.1.9 | ligA | -
NMNAT: Nicotinamide-nucleotide adenylyltransferase | ATP + H+ + NMN → NAD+ + Diphosphate | cytosol | 2.7.7.18 | KBW87_RS02820 | -
NADK: NAD kinase | ATP + NAD+ → ADP + H+ + NADP+ | cytosol | 2.7.1.23 | KBW87_RS05795 | -
NADPPPS: NADP phosphatase | H2O + NADP+ → NAD+ + Phosphate | cytosol | 3.1.3.- | - | -
NADS1: NAD synthase (nh3) | ATP + Deamino-NAD+ + Ammonium → AMP + H+ + NAD+ + Diphosphate | cytosol | 6.3.1.5 | nadE | -
NNAM: Nicotinamidase | H2O + Nicotinamide → Nicotinate + Ammonium | cytosol | 3.5.1.19 | KBW87_RS09305 | -
NPHS: Naphthoate synthase | O-Succinylbenzoyl-CoA → CoA + 1,4-Dihydroxy-2-naphthoate | cytosol | 4.1.3.36 | - | -
PNTK: Pantothenate kinase | ATP + (R)-Pantothenate → D-4'-Phosphopantothenate + ADP + H+ | cytosol | 2.7.1.33 | udk or coaA | -
PPNCL2: Phosphopantothenate-cysteine ligase | D-4'-Phosphopantothenate + CTP + L-Cysteine → N-((R)-4-Phosphopantothenoyl)-L-cysteine + CMP + H+ + Diphosphate | cytosol | 6.3.2.5 | coaBC | -
PPCDC: Phosphopantothenoylcysteine decarboxylase | N-((R)-4-Phosphopantothenoyl)-L-cysteine + H+ → CO2 + Pantetheine 4'-phosphate | cytosol | 4.1.1.36 | coaBC | -
PTPATi: Pantetheine-phosphate adenylyltransferase | ATP + H+ + Pantetheine 4'-phosphate → Dephospho-CoA + Diphosphate | cytosol | 2.7.7.3 | coaD | -
DPCOAK: Dephospho-CoA kinase | ATP + Dephospho-CoA → ADP + CoA + H+ | cytosol | 2.7.1.24 | coaE | -
TMK: Thiamine kinase | ATP + Thiamin → ADP + H+ + Thiamin monophosphate | cytosol | 2.7.1.89 | - | -
TMPK: Thiamine-phosphate kinase | ATP + Thiamin monophosphate → ADP + Thiamine diphosphate | cytosol | 2.7.4.16 | - | -
2MAHMP: 2-Methyl-4-amino-5-hydroxymethylpyrimidine diphosphatase | 2-Methyl-4-amino-5-hydroxymethylpyrimidine diphosphate + H2O → 4-Amino-2-methyl-5-phosphomethylpyrimidine + H+ + Phosphate | cytosol | - | - | -
PMPK: Phosphomethylpyrimidine kinase | 4-Amino-2-methyl-5-phosphomethylpyrimidine + ATP → 2-Methyl-4-amino-5-hydroxymethylpyrimidine diphosphate + ADP | cytosol | 2.7.4.7 | thiD | -
ALATA_D2: D-alanine transaminase | D-Alanine + Pyridoxal 5'-phosphate → Pyridoxamine 5'-phosphate + Pyruvate | cytosol | - | glyA | -
HYPOE: Hypothetical enyme | H2O + Pyridoxamine 5'-phosphate → Phosphate + Pyridoxamine | cytosol | 3.1.3.74 | KBW87_RS02320 | -
PYAM5PO: Pyridoxamine 5'-phosphate oxidase | H2O + O2 + Pyridoxamine 5'-phosphate → Hydrogen peroxide + Ammonium + Pyridoxal 5'-phosphate | cytosol | 1.4.3.5 | - | -
ALATA_L2: Alanine transaminase | L-Alanine + Pyridoxal 5'-phosphate → Pyridoxamine 5'-phosphate + Pyruvate | cytosol | - | glyA | -
DXPS: 1-deoxy-D-xylulose 5-phosphate synthase | Glyceraldehyde 3-phosphate + H+ + Pyruvate → CO2 + 1-deoxy-D-xylulose 5-phosphate | cytosol | 2.2.1.7 | KBW87_RS01765 | -
PYDXPP: Pyridoxal 5-phosphate phosphatase | H2O + Pyridoxal 5'-phosphate → Phosphate + Pyridoxal | cytosol | 3.1.3.74 | KBW87_RS02320 or KBW87_RS05415 or KBW87_RS05325 | -
PYDXK: Pyridoxal kinase | ATP + Pyridoxal → ADP + H+ + Pyridoxal 5'-phosphate | cytosol | 2.7.1.35 | - | -

Genes: glyA, KBW87_RS06995, ribD, WP_083478868.1, KBW87_RS03675, KBW87_RS04895, KBW87_RS07180, KBW87_RS03205, KBW87_RS02075, cshA, KBW87_RS09150, coaE, KBW87_RS01765, ribF, yjbM, KBW87_RS03815, KBW87_RS02320, fni, ligA, KBW87_RS05795, nadE, KBW87_RS02820, KBW87_RS09305, KBW87_RS05415, thiD, udk, coaA, coaBC, coaD, KBW87_RS05325, WP_083478822.1